One subsystem of glu_ana (SBRG/MetPath), a genome-scale metabolic model of Escherichia coli str. K-12 substr. MG1655: 140 reactions and 78 genes.

1. 2',3'-cyclic-nucleotide phosphodiesterase (UMP) (periplasm), EC 3.1.4.16
   2',3'-Cyclic UMP + H2O => 3'-UMP + H+  (periplasm)
   Genes: cpdB [b4213]

2. 3'-nucleotidase (UMP) (periplasm), EC 3.1.3.6
   3'-UMP + H2O => Phosphate + Uridine  (periplasm)
   Genes: cpdB [b4213]

3. 2',3'-cyclic-nucleotide phosphodiesterase (CMP) (periplasm), EC 3.1.4.16
   2',3'-Cyclic CMP + H2O => 3'-cmp + H+  (periplasm)
   Genes: cpdB [b4213]

4. 3'-nucleotidase (CMP) (periplasm), EC 3.1.3.6
   3'-cmp + H2O => Cytidine + Phosphate  (periplasm)
   Genes: cpdB [b4213]

5. 2',3'-cyclic-nucleotide phosphodiesterase (AMP) (periplasm), EC 3.1.4.16
   2',3'-Cyclic AMP + H2O => 3'-AMP + H+  (periplasm)
   Genes: cpdB [b4213]

6. 3'-nucleotidase (AMP) (periplasm), EC 3.1.3.6
   3'-AMP + H2O => Adenosine + Phosphate  (periplasm)
   Genes: cpdB [b4213]

7. 2',3'-cyclic-nucleotide phosphodiesterase (GMP) (periplasm), EC 3.1.4.16
   2',3'-Cyclic GMP + H2O => 3'-GMP + H+  (periplasm)
   Genes: cpdB [b4213]

8. 3'-nucleotidase (GMP) (periplasm), EC 3.1.3.6
   3'-GMP + H2O => Guanosine + Phosphate  (periplasm)
   Genes: cpdB [b4213]

9. Adenylate kinase, EC 2.7.4.3
   AMP + ATP <=> 2 ADP  (cytosol)
   Genes: adk [b0474]

10. Adentylate kinase (GTP), EC 2.7.4.10, 2.7.4.4
   AMP + GTP <=> ADP + GDP  (cytosol)
   Genes: adk [b0474]

11. Adenylate cyclase, EC 4.6.1.1
   ATP => CAMP + Diphosphate  (cytosol)
   Genes: cyaA [b3806]

12. 3',5'-cyclic-nucleotide phosphodiesterase, EC 3.1.4.17, 3.1.4.53
   CAMP + H2O => AMP + H+  (cytosol)
   Genes: dosP [b1489]

13. ADPribose diphosphatase, EC 3.6.1.13
   ADPribose + H2O => AMP + 2 H+ + Alpha-D-Ribose 5-phosphate  (cytosol)
   Genes: nudE [b3397] or nudF [b3034]

14. AMP nucleosidase, EC 3.2.2.4
   AMP + H2O => Adenine + Alpha-D-Ribose 5-phosphate  (cytosol)
   Genes: amn [b1982]

15. Adenine deaminase, EC 3.5.4.2
   Adenine + H+ + H2O => Hypoxanthine + Ammonium  (cytosol)
   Genes: adeD [b3665]

16. Hypoxanthine dehydrogenase, EC 1.17.1.4
   H2O + Hypoxanthine + NAD+ => H+ + NADH + Xanthine  (cytosol)
   Genes: xdhA [b2866] and xdhB [b2867] and xdhC [b2868]

17. Purine-nucleoside phosphorylase (Xanthosine), EC 2.4.2.-, 2.4.2.1
   Phosphate + Xanthosine <=> Alpha-D-Ribose 1-phosphate + Xanthine  (cytosol)
   Genes: xapA [b2407]

18. Purine-nucleoside phosphorylase (Adenosine), EC 2.4.2.1
   Adenosine + Phosphate <=> Adenine + Alpha-D-Ribose 1-phosphate  (cytosol)
   Genes: deoD [b4384]

19. Adenine phosphoribosyltransferase, EC 2.4.2.7, 2.4.2.8
   Adenine + 5-Phospho-alpha-D-ribose 1-diphosphate => AMP + Diphosphate  (cytosol)
   Genes: apt [b0469]

20. Purine-nucleoside phosphorylase (Deoxyadenosine), EC 2.4.2.1
   Deoxyadenosine + Phosphate <=> 2-Deoxy-D-ribose 1-phosphate + Adenine  (cytosol)
   Genes: deoD [b4384]

21. Deoxyuridine phosphorylase, EC 2.4.2.1, 2.4.2.2, 2.4.2.3
   Deoxyuridine + Phosphate <=> 2-Deoxy-D-ribose 1-phosphate + Uracil  (cytosol)
   Genes: deoA [b4382] or deoD [b4384]

22. Purine-nucleoside phosphorylase (Deoxyguanosine), EC 2.4.2.1, 2.4.2.4
   Deoxyguanosine + Phosphate <=> 2-Deoxy-D-ribose 1-phosphate + Guanine  (cytosol)
   Genes: xapA [b2407] or deoD [b4384]

23. Purine-nucleoside phosphorylase (Deoxyinosine), EC 2.4.2.1, 2.4.2.4
   Deoxyinosine + Phosphate <=> 2-Deoxy-D-ribose 1-phosphate + Hypoxanthine  (cytosol)
   Genes: xapA [b2407] or deoD [b4384]

24. Thymidine phosphorylase, EC 2.4.2.2, 2.4.2.4
   Phosphate + Thymidine <=> 2-Deoxy-D-ribose 1-phosphate + Thymine  (cytosol)
   Genes: deoA [b4382]

25. Hypoxanthine phosphoribosyltransferase (Hypoxanthine), EC 2.4.2.8
   Hypoxanthine + 5-Phospho-alpha-D-ribose 1-diphosphate => IMP + Diphosphate  (cytosol)
   Genes: gpt [b0238] or hpt [b0125]

26. 5'-nucleotidase (IMP), EC 3.1.3.5, 3.1.3.99
   H2O + IMP => Inosine + Phosphate  (cytosol)
   Genes: umpG [b2744]

27. Inosine hydrolase, EC 3.2.2.1, 3.2.2.2, 3.2.2.8
   H2O + Inosine => Hypoxanthine + D-Ribose  (cytosol)
   Genes: rihC [b0030]

28. Purine-nucleoside phosphorylase (Inosine), EC 2.4.2.1, 2.4.2.15
   Inosine + Phosphate <=> Hypoxanthine + Alpha-D-Ribose 1-phosphate  (cytosol)
   Genes: xapA [b2407] or deoD [b4384]

29. Purine-nucleoside phosphorylase (Guanosine), EC 2.4.2.1, 2.4.2.15
   Guanosine + Phosphate <=> Guanine + Alpha-D-Ribose 1-phosphate  (cytosol)
   Genes: xapA [b2407] or deoD [b4384]

30. Guanine deaminase, EC 3.5.4.3
   Guanine + H+ + H2O => Ammonium + Xanthine  (cytosol)
   Genes: guaD [b2883]

31. Xanthine dehydrogenase, EC 1.17.1.4
   H2O + NAD+ + Xanthine => H+ + NADH + Urate  (cytosol)
   Genes: xdhA [b2866] and xdhB [b2867] and xdhC [b2868]

32. Xanthine phosphoribosyltransferase, EC 2.4.2.22, 2.4.2.8
   5-Phospho-alpha-D-ribose 1-diphosphate + Xanthine => Diphosphate + Xanthosine 5'-phosphate  (cytosol)
   Genes: gpt [b0238]

33. 5'-nucleotidase (XMP), EC 3.1.3.5
   H2O + Xanthosine 5'-phosphate => Phosphate + Xanthosine  (cytosol)
   Genes: umpG [b2744]

34. Xanthosine hydrolase, EC 3.2.2.1
   H2O + Xanthosine => D-Ribose + Xanthine  (cytosol)
   Genes: rihC [b0030]

35. Guanine phosphoribosyltransferase, EC 2.4.2.22, 2.4.2.7, 2.4.2.8
   Guanine + 5-Phospho-alpha-D-ribose 1-diphosphate => GMP + Diphosphate  (cytosol)
   Genes: gpt [b0238] or hpt [b0125]

36. Guanylate kinase (GMP:ATP), EC 2.7.4.8
   ATP + GMP <=> ADP + GDP  (cytosol)
   Genes: gmk [b3648]

37. 5'-nucleotidase (GMP), EC 3.1.3.5
   GMP + H2O => Guanosine + Phosphate  (cytosol)
   Genes: umpG [b2744]

38. Guanosine kinase, EC 2.7.1.73
   ATP + Guanosine => ADP + GMP + H+  (cytosol)
   Genes: gsk [b0477]

39. Pyrimidine-nucleoside phosphorylase (uracil), EC 2.4.2.2, 2.4.2.3
   Phosphate + Uridine <=> Alpha-D-Ribose 1-phosphate + Uracil  (cytosol)
   Genes: udp [b3831]

40. Dihydrouracil dehydrogenase (NAD), EC 1.3.1.1
   5,6-dihydrouracil + NAD+ <=> H+ + NADH + Uracil  (cytosol)
   Genes: preA [b2147] and preT [b2146]

41. Pyrimidine oxygenase
   H+ + NADH + O2 + Uracil => NAD+ + Ureidoacrylate peracid  (cytosol)
   Genes: rutA [b1012] and rutF [b1007]

42. Peroxyureidoacrylate hydrolase, EC 3.5.1.110
   H2O + Ureidoacrylate peracid => Carbamate + H+ + Peroxyaminoacrylate  (cytosol)
   Genes: rutB [b1011]

43. Carbamate deaminase, EC 3.5.1.110, 4.2.1.104
   Carbamate + 2 H+ => CO2 + Ammonium  (cytosol)
   Genes: none (spontaneous)

44. Peroxyaminoacrylate reductase
   NADH + Peroxyaminoacrylate => 3-Aminoacrylate + H2O + NAD+  (cytosol)
   Genes: rutC [b1010]

45. 3-aminoacrylate hydrolase, EC 3.5.1.-
   3-Aminoacrylate + H+ + H2O => Malonate semialdehyde + Ammonium  (cytosol)
   Genes: rutD [b1009]

46. Malonic semialdehyde reductase, EC 1.1.1.-, 1.1.1.298
   H+ + Malonate semialdehyde + NADPH => 3-Hydroxypropanoate + NADP+  (cytosol)
   Genes: rutE [b1008] or ydfG [b1539]

47. Uracil phosphoribosyltransferase, EC 2.4.2.9
   5-Phospho-alpha-D-ribose 1-diphosphate + Uracil => Diphosphate + UMP  (cytosol)
   Genes: upp [b2498]

48. 5'-nucleotidase (UMP), EC 3.1.3.5
   H2O + UMP => Phosphate + Uridine  (cytosol)
   Genes: umpG [b2744] or yjjG [b4374]

49. Uridine kinase (GTP:Uridine), EC 2.7.1.48
   GTP + Uridine => GDP + H+ + UMP  (cytosol)
   Genes: udk [b2066]

50. UMP kinase, EC 2.7.4.14, 2.7.4.22, 2.7.4.4
   ATP + UMP <=> ADP + UDP  (cytosol)
   Genes: cmk [b0910] or pyrH [b0171]

51. Insosine kinase, EC 2.7.1.73
   ATP + Inosine => ADP + H+ + IMP  (cytosol)
   Genes: gsk [b0477]

52. Ap4A synthetase, EC 2.7.7
   2 ATP + H+ => P1,P4-Bis(5'-adenosyl) tetraphosphate + Diphosphate  (cytosol)
   Genes: lysU [b4129]

53. Ap4A hydrolase, EC 3.6.1.41
   P1,P4-Bis(5'-adenosyl) tetraphosphate + H2O => 2 ADP + 2 H+  (cytosol)
   Genes: apaH [b0049]

54. Ap5A hydrolase, EC 3.6.1.61
   P1,P5-Bis(5'-adenosyl) pentaphosphate + H2O => ADP + ATP + 2 H+  (cytosol)
   Genes: apaH [b0049]

55. ATP amine hydrolysis (spontaneous), EC 3.5.4.17, 3.5.4.18
   ATP + H+ + H2O => ITP + Ammonium  (cytosol)
   Genes: none (spontaneous)

56. Adentylate kinase (ITP)
   AMP + ITP <=> ADP + IDP  (cytosol)
   Genes: adk [b0474]

57. Nucleoside-triphosphatase (ITP), EC 3.6.1, 3.6.1.5
   H2O + ITP => H+ + IDP + Phosphate  (cytosol)
   Genes: rsgA [b4161] or yjjX [b4394]

58. Nucleoside triphosphate pyrophosphorylase (itp), EC 3.6.1.-, 3.6.1.8, 3.6.1.9
   H2O + ITP => H+ + IMP + Diphosphate  (cytosol)
   Genes: rdgB [b2954]

59. CMP nucleosidase, EC 3.2.2.10
   CMP + H2O => Cytosine + Alpha-D-Ribose 5-phosphate  (cytosol)

60. Cytosine deaminase, EC 3.5.4.1
   Cytosine + H+ + H2O => Ammonium + Uracil  (cytosol)
   Genes: codA [b0337]

61. Cytidylate kinase (CMP), EC 2.7.4.14, 2.7.4.25
   ATP + CMP <=> ADP + CDP  (cytosol)
   Genes: cmk [b0910]

62. Nucleoside-diphosphate kinase (ATP:CDP), EC 2.7.4.6
   ATP + CDP <=> ADP + CTP  (cytosol)
   Genes: ndk [b2518] or adk [b0474]

63. Nucleoside-triphosphatase (CTP), EC 3.6.1.15, 3.6.1.5
   CTP + H2O => CDP + H+ + Phosphate  (cytosol)
   Genes: rsgA [b4161]

64. Ribonucleoside-diphosphate reductase (CDP), EC 1.17.4.1
   CDP + Reduced thioredoxin => DCDP + H2O + Oxidized thioredoxin  (cytosol)
   Genes: ((nrdA [b2234] and nrdB [b2235]) and trxA [b3781]) or ((nrdA [b2234] and nrdB [b2235]) and trxC [b2582])

65. Cytidylate kinase (dCMP), EC 2.7.4.13, 2.7.4.14, 2.7.4.25
   ATP + DCMP <=> ADP + DCDP  (cytosol)
   Genes: cmk [b0910]

66. Nucleoside-diphosphate kinase (ATP:dCDP), EC 2.7.4.6
   ATP + DCDP <=> ADP + DCTP  (cytosol)
   Genes: adk [b0474] or ndk [b2518]

67. DCTP deaminase, EC 3.5.4.13
   DCTP + H+ + H2O => DUTP + Ammonium  (cytosol)
   Genes: dcd [b2065]

68. DUTP diphosphatase, EC 3.6.1.-, 3.6.1.23, 3.6.1.9
   DUTP + H2O => DUMP + H+ + Diphosphate  (cytosol)
   Genes: dut [b3640] or nudI [b2251]

69. 5'-nucleotidase (dUMP), EC 3.1.3.5, 3.1.3.89
   DUMP + H2O => Deoxyuridine + Phosphate  (cytosol)
   Genes: yfbR [b2291] or umpG [b2744] or yjjG [b4374]

70. Deoxyuridine kinase (ATP:Deoxyuridine), EC 2.7.1.145, 2.7.1.21
   ATP + Deoxyuridine => ADP + DUMP + H+  (cytosol)
   Genes: tdk [b1238]

71. Thymidylate synthase, EC 2.1.1.45
   DUMP + 5,10-Methylenetetrahydrofolate => 7,8-Dihydrofolate + DTMP  (cytosol)
   Genes: thyA [b2827]

72. DTMP kinase, EC 2.7.4.12, 2.7.4.13, 2.7.4.9
   ATP + DTMP <=> ADP + DTDP  (cytosol)
   Genes: tmk [b1098]

73. Nucleoside-diphosphate kinase (ATP:dTDP), EC 2.7.4.6
   ATP + DTDP <=> ADP + DTTP  (cytosol)
   Genes: adk [b0474] or ndk [b2518]

74. Nucleoside triphosphate pyrophosphorylase (dttp), EC 3.6.1.19, 3.6.1.9
   DTTP + H2O => DTMP + H+ + Diphosphate  (cytosol)
   Genes: mazG [b2781] or nudI [b2251]

75. 5'-nucleotidase (dTMP), EC 3.1.3.35, 3.1.3.5, 3.1.3.89
   DTMP + H2O => Phosphate + Thymidine  (cytosol)
   Genes: yfbR [b2291] or umpG [b2744] or yjjG [b4374]

76. Thymidine kinase (ATP:thymidine), EC 2.7.1.145, 2.7.1.21
   ATP + Thymidine => ADP + DTMP + H+  (cytosol)
   Genes: tdk [b1238]

77. Nucleoside-diphosphate kinase (ATP:dUDP), EC 2.7.4.6
   ATP + DUDP <=> ADP + DUTP  (cytosol)
   Genes: ndk [b2518] or adk [b0474]

78. Nucleoside triphosphate pyrophosphorylase (dctp), EC 3.6.1.12, 3.6.1.65, 3.6.1.9
   DCTP + H2O => DCMP + H+ + Diphosphate  (cytosol)
   Genes: mazG [b2781] or nudI [b2251] or nudG [b1759]

79. 5'-nucleotidase (dCMP), EC 3.1.3.5, 3.1.3.89
   DCMP + H2O => Deoxycytidine + Phosphate  (cytosol)
   Genes: umpG [b2744] or yfbR [b2291]

80. Deoxycytidine deaminase, EC 3.5.4.5
   Deoxycytidine + H+ + H2O => Deoxyuridine + Ammonium  (cytosol)
   Genes: cdd [b2143]

81. Ribonucleoside-diphosphate reductase (CDP) (glutaredoxin)
   CDP + Glutaredoxin (reduced) => DCDP + Glutaredoxin (oxidized) + H2O  (cytosol)
   Genes: (grxA [b0849] and (nrdE [b2675] and nrdF [b2676])) or (grxC [b3610] and (nrdE [b2675] and nrdF [b2676])) or (grxD [b1654] and (nrdE [b2675] and nrdF [b2676])) or (grxB [b1064] and (nrdE [b2675] and nrdF [b2676]))

82. Nucleoside triphosphate pyrophosphorylase (ctp), EC 3.6.1.65, 3.6.1.8, 3.6.1.9
   CTP + H2O => CMP + H+ + Diphosphate  (cytosol)
   Genes: nudG [b1759] or mazG [b2781]

83. Ribonucleoside-triphosphate reductase (CTP) (flavodoxin)
   CTP + 2 Flavodoxin reduced + 2 H+ => DCTP + 2 Flavodoxin semi oxidized + H2O  (cytosol)
   Genes: (fldA [b0684] and fpr [b3924] and nrdD [b4238] and nrdG [b4237]) or (fldB [b2895] and fpr [b3924] and nrdD [b4238] and nrdG [b4237]) or (fldA [b0684] and nrdD [b4238]) or (fldB [b2895] and nrdD [b4238])

84. Gp4G hydrolase
   P1,P4-Bis(5'-guanosyl) tetraphosphate + H2O => 2 GDP + 2 H+  (cytosol)
   Genes: apaH [b0049]

85. GTP amine hydrolysis (spontaneous)
   GTP + H+ + H2O => Ammonium + XTP  (cytosol)
   Genes: none (spontaneous)

86. Nucleoside-triphosphatase (XTP), EC 3.6.1
   H2O + XTP => H+ + Phosphate + XDP  (cytosol)
   Genes: yjjX [b4394]

87. Nucleoside triphosphate pyrophosphorylase (xtp), EC 3.6.1.-, 3.6.1.66
   H2O + XTP => H+ + Diphosphate + Xanthosine 5'-phosphate  (cytosol)
   Genes: rdgB [b2954]

88. Guanylate cyclase, EC 4.6.1.1, 4.6.1.2
   GTP => 3',5'-Cyclic GMP + Diphosphate  (cytosol)

89. 3',5'-cyclic-nucleotide phosphodiesterase, EC 3.1.4.17, 3.1.4.35
   3',5'-Cyclic GMP + H2O => GMP + H+  (cytosol)
   Genes: dosP [b1489]

90. Nucleoside-diphosphate kinase (ATP:GDP), EC 2.7.4.6
   ATP + GDP <=> ADP + GTP  (cytosol)
   Genes: adk [b0474] or ndk [b2518]

91. Nucleoside-diphosphate kinase (ATP:UDP), EC 2.7.4.6
   ATP + UDP <=> ADP + UTP  (cytosol)
   Genes: adk [b0474] or ndk [b2518]

92. Nucleoside triphosphate pyrophosphorylase (utp), EC 3.6.1.8, 3.6.1.9
   H2O + UTP => H+ + Diphosphate + UMP  (cytosol)
   Genes: mazG [b2781]

93. Ribonucleoside-triphosphate reductase (UTP) (flavodoxin)
   2 Flavodoxin reduced + 2 H+ + UTP => DUTP + 2 Flavodoxin semi oxidized + H2O  (cytosol)
   Genes: (fldA [b0684] and fpr [b3924] and nrdD [b4238] and nrdG [b4237]) or (fldB [b2895] and fpr [b3924] and nrdD [b4238] and nrdG [b4237]) or (fldA [b0684] and nrdD [b4238]) or (fldB [b2895] and nrdD [b4238])

94. Nicotinate-nucleotide adenylyltransferase, EC 2.7.7.1, 2.7.7.18
   ATP + H+ + Nicotinate D-ribonucleotide <=> Deamino-NAD+ + Diphosphate  (cytosol)
   Genes: nadD [b0639]

95. 5'-nucleotidase (XMP), EC 3.1.3.5
   H2O + Xanthosine 5'-phosphate => Phosphate + Xanthosine  (periplasm)
   Genes: ushA [b0480] or aphA [b4055]

96. 5'-nucleotidase (IMP), EC 3.1.3.5, 3.1.3.99
   H2O + IMP => Inosine + Phosphate  (periplasm)
   Genes: ushA [b0480] or aphA [b4055]

97. 5'-nucleotidase (dIMP) (periplasm)
   DIMP + H2O => Deoxyinosine + Phosphate  (periplasm)
   Genes: ushA [b0480] or aphA [b4055]

98. 5'-nucleotidase (dUMP), EC 3.1.3.5, 3.1.3.89
   DUMP + H2O => Deoxyuridine + Phosphate  (periplasm)
   Genes: ushA [b0480] or aphA [b4055]

99. 5'-nucleotidase (UMP), EC 3.1.3.5
   H2O + UMP => Phosphate + Uridine  (periplasm)
   Genes: ushA [b0480] or aphA [b4055]

100. 5'-nucleotidase (dCMP), EC 3.1.3.5, 3.1.3.89
   DCMP + H2O => Deoxycytidine + Phosphate  (periplasm)
   Genes: ushA [b0480] or aphA [b4055]

101. 5'-nucleotidase (CMP), EC 3.1.3.5, 3.1.3.91
   CMP + H2O => Cytidine + Phosphate  (cytosol)
   Genes: umpG [b2744]

102. Cytidine deaminase, EC 3.5.4.5
   Cytidine + H+ + H2O => Ammonium + Uridine  (cytosol)
   Genes: cdd [b2143]

103. Cytidine kinase (GTP), EC 2.7.1.213, 2.7.1.48
   Cytidine + GTP => CMP + GDP + H+  (cytosol)
   Genes: udk [b2066]

104. 5'-nucleotidase (CMP), EC 3.1.3.5, 3.1.3.91
   CMP + H2O => Cytidine + Phosphate  (periplasm)
   Genes: ushA [b0480] or aphA [b4055]

105. 5'-nucleotidase (dTMP), EC 3.1.3.35, 3.1.3.5, 3.1.3.89
   DTMP + H2O => Phosphate + Thymidine  (periplasm)
   Genes: ushA [b0480] or aphA [b4055]

106. 5'-nucleotidase (dAMP), EC 3.1.3.5, 3.1.3.89
   DAMP + H2O => Deoxyadenosine + Phosphate  (periplasm)
   Genes: ushA [b0480] or aphA [b4055]

107. 5'-nucleotidase (AMP), EC 3.1.3.5
   AMP + H2O => Adenosine + Phosphate  (cytosol)
   Genes: umpG [b2744]

108. Adenosine deaminase, EC 3.5.4.4
   Adenosine + H+ + H2O => Inosine + Ammonium  (cytosol)
   Genes: add [b1623]

109. Adenosine kinase, EC 2.7.1.20, 2.7.1.74
   Adenosine + ATP => ADP + AMP + H+  (cytosol)
   Genes: adk [b0474]

110. 5'-nucleotidase (AMP), EC 3.1.3.5
   AMP + H2O => Adenosine + Phosphate  (periplasm)
   Genes: ushA [b0480] or aphA [b4055]

111. 5'-nucleotidase (dGMP), EC 3.1.3.5, 3.1.3.89
   DGMP + H2O => Deoxyguanosine + Phosphate  (periplasm)
   Genes: ushA [b0480] or aphA [b4055]

112. 5'-nucleotidase (GMP), EC 3.1.3.5
   GMP + H2O => Guanosine + Phosphate  (periplasm)
   Genes: ushA [b0480] or aphA [b4055]

113. Nucleoside-triphosphatase (ATP), EC 3.6.1.15, 3.6.1.3, 3.6.1.5
   ATP + H2O => ADP + H+ + Phosphate  (cytosol)
   Genes: hscC [b0650] or rsgA [b4161]

114. Nucleoside-triphosphatase (GTP), EC 3.6.1.15, 3.6.1.5, 3.6.5.1
   GTP + H2O => GDP + H+ + Phosphate  (cytosol)
   Genes: rsgA [b4161]

115. Nucleoside-triphosphatase (GTP) (periplasm), EC 3.6.1.15, 3.6.1.5, 3.6.5.1
   GTP + H2O => GDP + H+ + Phosphate  (periplasm)
   Genes: appA [b0980]

116. Nucleoside triphosphate pyrophosphorylase (gtp), EC 3.6.1.-, 3.6.1.8, 3.6.1.9
   GTP + H2O => GMP + H+ + Diphosphate  (cytosol)
   Genes: mutT [b0099] or mazG [b2781]

117. Nucleoside triphosphate pyrophosphorylase (atp), EC 3.6.1.8, 3.6.1.9
   ATP + H2O => AMP + H+ + Diphosphate  (cytosol)
   Genes: mazG [b2781]

118. Nucleoside triphosphate tripolyhydrolase
   GTP + H2O => Guanosine + Inorganic triphosphate  (cytosol)
   Genes: dgt [b0160]

119. Ribonucleoside-diphosphate reductase (ADP), EC 1.17.4.1
   ADP + Reduced thioredoxin => DADP + H2O + Oxidized thioredoxin  (cytosol)
   Genes: ((nrdA [b2234] and nrdB [b2235]) and trxC [b2582]) or ((nrdA [b2234] and nrdB [b2235]) and trxA [b3781])

120. Deoxyadenylate kinase, EC 2.7.4.11, 2.7.4.13, 2.7.4.3
   ATP + DAMP <=> ADP + DADP  (cytosol)
   Genes: adk [b0474]

121. Nucleoside-diphosphate kinase (ATP:dADP), EC 2.7.4.6
   ATP + DADP <=> ADP + DATP  (cytosol)
   Genes: adk [b0474] or ndk [b2518]

122. DATP amine hydrolysis (spontaneous)
   DATP + H+ + H2O => DITP + Ammonium  (cytosol)
   Genes: none (spontaneous)

123. Nucleoside-triphosphatase (dITP)
   DITP + H2O => DIDP + H+ + Phosphate  (cytosol)
   Genes: yjjX [b4394]

124. Nucleoside triphosphate pyrophosphorylase (ditp), EC 3.6.1.-, 3.6.1.66
   DITP + H2O => DIMP + H+ + Diphosphate  (cytosol)
   Genes: rdgB [b2954]

125. 5'-nucleotidase (dIMP)
   DIMP + H2O => Deoxyinosine + Phosphate  (cytosol)
   Genes: yfbR [b2291] or umpG [b2744]

126. Nucleoside triphosphate pyrophosphorylase (datp), EC 3.6.1.19, 3.6.1.9
   DATP + H2O => DAMP + H+ + Diphosphate  (cytosol)
   Genes: mazG [b2781] or nudB [b1865]

127. 5'-nucleotidase (dAMP), EC 3.1.3.5, 3.1.3.89
   DAMP + H2O => Deoxyadenosine + Phosphate  (cytosol)
   Genes: yfbR [b2291] or umpG [b2744]

128. Deoxyadenosine deaminase, EC 3.5.4.4
   Deoxyadenosine + H+ + H2O => Deoxyinosine + Ammonium  (cytosol)
   Genes: add [b1623]

129. Ribonucleoside-diphosphate reductase (ADP) (glutaredoxin)
   ADP + Glutaredoxin (reduced) => DADP + Glutaredoxin (oxidized) + H2O  (cytosol)
   Genes: (grxB [b1064] and (nrdE [b2675] and nrdF [b2676])) or (grxC [b3610] and (nrdE [b2675] and nrdF [b2676])) or (grxD [b1654] and (nrdE [b2675] and nrdF [b2676])) or (grxA [b0849] and (nrdE [b2675] and nrdF [b2676]))

130. Ribonucleoside-diphosphate reductase (GDP), EC 1.17.4.1
   GDP + Reduced thioredoxin => DGDP + H2O + Oxidized thioredoxin  (cytosol)
   Genes: ((nrdA [b2234] and nrdB [b2235]) and trxA [b3781]) or ((nrdA [b2234] and nrdB [b2235]) and trxC [b2582])

131. Deoxyguanylate kinase (dGMP:ATP), EC 2.7.4.12, 2.7.4.13, 2.7.4.8
   ATP + DGMP <=> ADP + DGDP  (cytosol)
   Genes: gmk [b3648]

132. Nucleoside-diphosphate kinase (ATP:dGDP), EC 2.7.4.6
   ATP + DGDP <=> ADP + DGTP  (cytosol)
   Genes: adk [b0474] or ndk [b2518]

133. Nucleoside triphosphate pyrophosphorylase (dgtp), EC 3.6.1.-, 3.6.1.19, 3.6.1.9
   DGTP + H2O => DGMP + H+ + Diphosphate  (cytosol)
   Genes: mutT [b0099] or mazG [b2781]

134. 5'-nucleotidase (dGMP), EC 3.1.3.5, 3.1.3.89
   DGMP + H2O => Deoxyguanosine + Phosphate  (cytosol)
   Genes: yfbR [b2291] or umpG [b2744]

135. Nucleoside triphosphate tripolyhydrolase, EC 3.1.5.1
   DGTP + H2O => Deoxyguanosine + Inorganic triphosphate  (cytosol)
   Genes: dgt [b0160]

136. Ribonucleoside-diphosphate reductase (GDP) (glutaredoxin)
   GDP + Glutaredoxin (reduced) => DGDP + Glutaredoxin (oxidized) + H2O  (cytosol)
   Genes: (grxA [b0849] and (nrdE [b2675] and nrdF [b2676])) or (grxC [b3610] and (nrdE [b2675] and nrdF [b2676])) or (grxB [b1064] and (nrdE [b2675] and nrdF [b2676])) or (grxD [b1654] and (nrdE [b2675] and nrdF [b2676]))

137. Ribonucleoside-diphosphate reductase (UDP), EC 1.17.4.1
   Reduced thioredoxin + UDP => DUDP + H2O + Oxidized thioredoxin  (cytosol)
   Genes: ((nrdA [b2234] and nrdB [b2235]) and trxA [b3781]) or ((nrdA [b2234] and nrdB [b2235]) and trxC [b2582])

138. Ribonucleoside-diphosphate reductase (UDP) (glutaredoxin)
   Glutaredoxin (reduced) + UDP => DUDP + Glutaredoxin (oxidized) + H2O  (cytosol)
   Genes: (grxA [b0849] and (nrdE [b2675] and nrdF [b2676])) or (grxB [b1064] and (nrdE [b2675] and nrdF [b2676])) or (grxC [b3610] and (nrdE [b2675] and nrdF [b2676])) or (grxD [b1654] and (nrdE [b2675] and nrdF [b2676]))

139. Ribonucleoside-triphosphate reductase (ATP) (flavodoxin)
   ATP + 2 Flavodoxin reduced + 2 H+ => DATP + 2 Flavodoxin semi oxidized + H2O  (cytosol)
   Genes: (fldA [b0684] and fpr [b3924] and nrdD [b4238] and nrdG [b4237]) or (fldB [b2895] and fpr [b3924] and nrdD [b4238] and nrdG [b4237]) or (fldA [b0684] and nrdD [b4238]) or (fldB [b2895] and nrdD [b4238])

140. Ribonucleoside-triphosphate reductase (GTP) (flavodoxin)
   2 Flavodoxin reduced + GTP + 2 H+ => DGTP + 2 Flavodoxin semi oxidized + H2O  (cytosol)
   Genes: (fldA [b0684] and fpr [b3924] and nrdD [b4238] and nrdG [b4237]) or (fldB [b2895] and fpr [b3924] and nrdD [b4238] and nrdG [b4237]) or (fldA [b0684] and nrdD [b4238]) or (fldB [b2895] and nrdD [b4238])

Subsystem: Nucleotide Salvage Pathway